Histidine Metabolism in Escherichia coli str. K-12 substr. MG1655
Subsystem of E. coli pgi21h (JBEI/jqmm), a genome-scale metabolic model of Escherichia coli str. K-12 substr. MG1655. It holds 10 reactions and 9 genes.

- ATP + alpha D Ribose 5 phosphate ⇌ AMP + H + 5 Phospho alpha D ribose 1 diphosphate in the cytosol. Phosphoribosylpyrophosphate synthetase (EC 2.7.6.1), encoded by prs [b1207].
- ATP + 5 Phospho alpha D ribose 1 diphosphate → Diphosphate + 1 5 Phosphoribosyl ATP in the cytosol. ATP phosphoribosyltransferase (EC 2.4.2.17), encoded by hisG [b2019].
- H2O + 1 5 Phosphoribosyl ATP → H + Diphosphate + 1 5 Phosphoribosyl AMP in the cytosol. Phosphoribosyl-ATP pyrophosphatase (EC 3.6.1.31), encoded by hisI [b2026].
- H2O + 1 5 Phosphoribosyl AMP → 1 5 Phosphoribosyl 5 5 phosphoribosylamino methylideneaminoimidazole 4 carboxamide in the cytosol. Phosphoribosyl-AMP cyclohydrolase (EC 3.5.4.19), encoded by hisI [b2026].
- 1 5 Phosphoribosyl 5 5 phosphoribosylamino methylideneaminoimidazole 4 carboxamide → 5 5 phospho 1 deoxyribulos 1 ylamino methylideneamino 1 5 phosphoribosyl imidazole 4 carboxamide in the cytosol. PRMICIi, encoded by hisA [b2024].
- L Glutamine + 5 5 phospho 1 deoxyribulos 1 ylamino methylideneamino 1 5 phosphoribosyl imidazole 4 carboxamide → 5 Amino 1 5 Phospho D ribosyl imidazole 4 carboxamide + D erythro 1 Imidazol 4 yl glycerol 3 phosphate + L Glutamate + H in the cytosol. Imidazole-glycerol-3-phosphate synthase (EC 2.4.2.-, 4.1.3.-, 4.3.2.), encoded by hisH [b2023] and hisF [b2025].
- D erythro 1 Imidazol 4 yl glycerol 3 phosphate → H2O + 3 Imidazol 4 yl 2 oxopropyl phosphate in the cytosol. Imidazoleglycerol-phosphate dehydratase (EC 4.2.1.19), encoded by hisB [b2022].
- L Glutamate + 3 Imidazol 4 yl 2 oxopropyl phosphate → 2 Oxoglutarate + L Histidinol phosphate in the cytosol. Histidinol-phosphate transaminase (EC 2.6.1.9), encoded by hisC [b2021].
- H2O + L Histidinol phosphate → L Histidinol + Phosphate in the cytosol. Histidinol-phosphatase (EC 3.1.3.15), encoded by hisB [b2022].
- H2O + L Histidinol + 2 NAD+ → 3 H + L Histidine + 2 Nicotinamide adenine dinucleotide reduced in the cytosol. Histidinol dehydrogenase (EC 1.1.1.23), encoded by hisD [b2020].

Genes: hisG, hisD, hisB, hisC, hisH, hisF, hisI, hisA, prs